One subsystem of AGORA2 Escherichia coli KTE159, a genome-scale metabolic model of Escherichia coli KTE159, version 2.01: 4 reactions and 4 genes.

reaction | equation | compartment | EC | gene rule | PMID
Adenine Phosphoribosyltransferase | Adenine + 5-Phospho-alpha-D-ribose 1-diphosphate => AMP + Diphosphate | cytosol | 2.4.2.7, 2.4.2.8 | A31E_RS19825 | -
Guanine Phosphoribosyltransferase | Guanine + 5-Phospho-alpha-D-ribose 1-diphosphate => GMP + Diphosphate | cytosol | 2.4.2.22, 2.4.2.7, 2.4.2.8 | A31E_RS00445 or A31E_RS20810 | -
Hypoxanthine Phosphoribosyltransferase (Hypoxanthine) | Hypoxanthine + 5-Phospho-alpha-D-ribose 1-diphosphate => IMP + Diphosphate | cytosol | 2.4.2.8 | A31E_RS00445 | -
uracil phosphoribosyltransferase | 5-Phospho-alpha-D-ribose 1-diphosphate + uracil => Diphosphate + UMP | cytosol | 2.4.2.9 | unknown gene and A31E_RS10325 | -

Subsystem: Nucleotide salvage pathway